One subsystem of blankName (saracardoso/Metabolic_Models), a genome-scale metabolic model of Homo sapiens: 12 reactions and 6 genes.

- H+ + myristoyl-CoA + NADPH + O2 -> (9E)-tetradecenoyl-CoA + 2 H2O + NADP+ in the cytosol. MAR02281 (EC 1.14.19.1), encoded by SCD or SCD5. Closed in the default model.
- H+ + myristoyl-CoA + NADPH + O2 -> (7Z)-tetradecenoyl-CoA + 2 H2O + NADP+ in the cytosol. MAR02282 (EC 1.14.19.1), encoded by SCD or SCD5. Closed in the default model.
- H+ + myristoyl-CoA + NADPH + O2 -> 5-tetradecenoyl-CoA + 2 H2O + NADP+ in the cytosol. MAR02284 (EC 1.14.19.1), encoded by SCD or SCD5. Closed in the default model.
- H+ + NADPH + O2 + palmitoyl-CoA -> 2 H2O + NADP+ + palmitoleoyl-CoA in the cytosol. MAR02286 (EC 1.14.19.1), encoded by SCD or SCD5. Closed in the default model.
- H+ + NADPH + O2 + palmitoyl-CoA -> 7-hexadecenoyl-CoA + 2 H2O + NADP+ in the cytosol. MAR02287 (EC 1.14.19.1), encoded by SCD or SCD5. Closed in the default model.
- H+ + NADPH + O2 + stearoyl-CoA -> (13Z)-octadecenoyl-CoA + 2 H2O + NADP+ in the cytosol. MAR02292 (EC 1.14.19.1), encoded by SCD or SCD5. Closed in the default model.
- H+ + NADPH + O2 + stearoyl-CoA -> cis-vaccenoyl-CoA + 2 H2O + NADP+ in the cytosol. MAR02293 (EC 1.14.19.1), encoded by SCD or SCD5. Closed in the default model.
- H+ + NADPH + O2 + stearoyl-CoA -> 2 H2O + NADP+ + oleoyl-CoA in the cytosol. MAR02294 (EC 1.14.19.1), encoded by SCD or SCD5 or FADS6. Closed in the default model.
- H+ + NADPH + O2 + oleoyl-CoA -> (6Z,9Z)-octadecadienoyl-CoA + 2 H2O + NADP+ in the cytosol. MAR02359 (EC 1.14.19.-), encoded by FADS2 or FADS1 or FADS3. Closed in the default model.
- H+ + NADPH + O2 + stearoyl-CoA -> (9E)-octadecenoyl-CoA + 2 H2O + NADP+ in the cytosol. MAR02295 (EC 1.14.19.1), encoded by SCD or SCD5. Closed in the default model.
- H+ + NADPH + O2 + stearoyl-CoA -> (7Z)-octadecenoyl-CoA + 2 H2O + NADP+ in the cytosol. MAR02296 (EC 1.14.19.1), encoded by SCD or SCD5.
- (8Z,11Z)-eicosadienoyl-CoA + H+ + NADPH + O2 -> (5Z,8Z,11Z)-eicosatrienoyl-CoA + 2 H2O + NADP+ in the cytosol. MAR02365 (EC 1.14.19.-), encoded by FADS2 or FADS1 or FADS3.

Subsystem: Fatty acid desaturation (even-chain)